One subsystem of Staphylococcus aureus subsp. aureus N315 SEED model (ModelSEED/ProjectNotebooks), a genome-scale metabolic model of Staphylococcus aureus subsp. aureus N315: 9 reactions and 8 genes.

reaction | equation | compartment | EC | gene rule | PMID
(S)-3-Hydroxy-3-methylglutaryl-CoA acetoacetyl-CoA-lyase | H2O + Acetyl-CoA + Acetoacetyl-CoA => CoA + H+ + HMG-CoA | cytosol | 2.3.3.10 | peg.2419 | -
(R)-Mevalonate:NADP+ oxidoreductase (CoA acylating) | 2 NADPH + 2 H+ + HMG-CoA => 2 NADP + CoA + Mevalonic acid | cytosol | 1.1.1.34 | peg.2418 | -
ATP:(R)-mevalonate 5-phosphotransferase | ATP + Mevalonic acid <=> ADP + 5-phosphomevalonate | cytosol | 2.7.1.36 | peg.562 | -
ATP:(R)-5-phosphomevalonate phosphotransferase | ATP + 5-phosphomevalonate <=> ADP + 5-diphosphomevalonate | cytosol | 2.7.4.2 | peg.564 | -
ATP:(R)-5-diphosphomevalonate carboxy-lyase (dehydrating) | ATP + 5-diphosphomevalonate => ADP + Phosphate + CO2 + Isopentenyldiphosphate | cytosol | 4.1.1.33 | peg.563 | -
Isopentenyl-diphosphate delta3-delta2-isomerase | Isopentenyldiphosphate <=> DMAPP | cytosol | 5.3.3.2 | peg.2221 | -
di-trans,poly-cis-Decaprenyl-diphosphate:isopentenyl-diphosphate | 7 Isopentenyldiphosphate + trans,trans,cis-Geranylgeranyl diphosphate => 7 PPi + Bactoprenyl diphosphate | cytosol | 2.5.1.31 | peg.1138 | -
Farnesyl diphosphate:Isopentenyl diphosphate farnesyl transferase | Isopentenyldiphosphate + Farnesyldiphosphate => PPi + trans,trans,cis-Geranylgeranyl diphosphate | cytosol | 2.5.1.- | peg.1138 | -
ATP: 4-(Cytidine 5'-diphospho)-2-C-methyl-D-erythritol | ATP + 4--cytidine5-diphospho-2-C-methyl-D-erythritol <=> ADP + 2-phospho-4--cytidine5-diphospho-2-C-methyl-D-erythritol | cytosol | 2.7.1.148 | peg.466 | -

Subsystem: Mevalonate Branch of Isoprenoid Biosynthesis